Cell cycle - Caulobacter - Sinorhizobium meliloti 2011
KEGG pathway smel04112
Organism: Sinorhizobium meliloti 2011 (Prokaryotes > Bacteria > Alphaproteobacteria > Sinorhizobium)
Derived from the reference map by orthology, which does not show that the pathway is active here.
Class: Cellular Processes > Cell growth and death

Interactions and regulation (reference wiring, genes placed by orthology):
* SM2011_c02369 [pleC]/SM2011_c04212 [pleC] activates pleD by phosphorylation.
* SM2011_c02369 [pleC]/SM2011_c04212 [pleC] inhibits divK by dephosphorylation.
* SM2011_c02369 [pleC]/SM2011_c04212 [pleC] binds SM2011_c00059 [divJ].
* divK inhibits SM2011_c00471 [cckA].
* SM2011_c00471 [cckA] activates chpT by phosphorylation.
* chpT activates ctrA by phosphorylation.
* chpT inhibits cpdR2/cpdR1/SM2011_a0293 [cpdR] by phosphorylation.
* ctrA induces expression of divK, ftsQ, ftsZ1/ftsZ2, ftsA, ftsW, murG, ccrM, pilA2/pilA1/SM2011_c02446 [flp] and pleD.
* SM2011_c00059 [divJ] activates divK and pleD by phosphorylation.
* dnaA induces expression of dnaB.
* lon inhibits ccrM.
* The complex of clpP1/clpP2/clpP3 + clpX inhibits ctrA.
* The complex of clpP1/clpP2/clpP3 + clpX inhibits cpdR2/cpdR1/SM2011_a0293 [cpdR].

Genes:
* lon (SM2011_c01905): putative ATP-dependent protease LA protein [K01338; EC 3.4.21.53]
* clpP1 (SM2011_c01903): putative ATP-dependent CLP protease proteolytic subunit [K01358; EC 3.4.21.92]
* clpP2 (SM2011_c02720): CLP protease proteolytic subunit [K01358; EC 3.4.21.92]
* clpP3 (SM2011_c03841): putative ATP-dependent CLP protease proteolytic subunit [K01358; EC 3.4.21.92]
* dnaA (SM2011_c01167): Chromosomal replication initiator [K02313]
* dnaB (SM2011_c00561): putative replicative DNA helicase [K02314; EC 5.6.2.3]
* pleD (SM2011_c01370): Response regulator containing a CheY-like receiver domain and a GGDEF domain [K02488; EC 2.7.7.65]
* murG (SM2011_c01866): UDP-N-acetylglucosamine--N-acetylmuramyl-(pentapeptide) pyrophosphoryl-undecaprenol N-acetylglucosamine transferase [K02563; EC 2.4.1.227]
* pilA2 (SM2011_a1570): PilA2 pilus assembly protein [K02651]
* SM2011_c02446: Putative pilus assembly protein [K02651]
* pilA1 (SM2011_c04114): Putative pilin subunit [K02651]
* ftsZ1 (SM2011_c01874): Cell division protein [K03531]
* ftsZ2 (SM2011_c04296): Cell division protein ftsz [K03531]
* clpX (SM2011_c01904): putative ATP-dependent CLP protease ATP-binding subunit [K03544]
* ftsW (SM2011_c01865): putative cell division protein FtsW peptidoglycan synthesis [K03588; EC 2.4.99.28]
* ftsQ (SM2011_c01872): Cell division transmembrane protein [K03589]
* ftsA (SM2011_c01873): Cell division protein [K03590]
* SM2011_c02369: Putative sensor histidine kinase transmembrane protein [K07716; EC 2.7.13.3]
* SM2011_c04212: Putative sensor histidine kinase transmembrane protein [K07716; EC 2.7.13.3]
* SM2011_c00059: Putative sensor histidine kinase [K11357; EC 2.7.13.3]
* divK (SM2011_c01371): DivK cell division response regulator,essential cell cycle regulator [K11443]
* SM2011_c02095: Putative zinc metalloprotease [K11749; EC 3.4.24.-]
* ccrM (SM2011_c00021): Adenine DNA methyltransferase [K13581; EC 2.1.1.72]
* ctrA (SM2011_c00654): Cell cycle transcriptional regulator CtrA,autoregulated,response regulator [K13584]
* SM2011_c00471: Putative sensor histidine kinase transmembrane protein [K13587; EC 2.7.13.3]
* chpT (SM2011_c00652): Putative histidine phosphotransferase [K13588]
* SM2011_a0293: hypothetical protein [K13589]
* cpdR2 (SM2011_c00720): Putative 2-component receiver domain protein [K13589]
* cpdR1 (SM2011_c04044): Single domain response regulator,mediates the coordination of cell-cycle progression [K13589]
